Fatty acid synthesis in Enterococcus faecium 9730357 1
Subsystem of AGORA2 Enterococcus faecium 9730357 1, a genome-scale metabolic model of Enterococcus faecium 9730357 1, version 2.01. It holds 101 reactions and 6 genes.

1. 2-methylpropionyl-ACPmalonyl-[acyl-carrier-protein] C-acyltransferase (decarboxylating) (3OAS2M3), EC 2.3.1.41
   2-methylpropionyl-ACP,isobutyryl-ACP + H+ + Malonyl-[acyl-carrier protein] => 4-methyl-3-oxo-pentanoyl-ACP + acyl carrier protein + CO2  (cytosol)
   Genes: SGA_RS15440 and SGA_RS15460
   MetaNetX MNXR47568

2. 4-methyl-3-oxo-pentanoyl-ACPNADP+ oxidoreductase (3OAR4M5), EC 1.1.1.100
   4-methyl-3-oxo-pentanoyl-ACP + H+ + NADPH <=> 4-methyl-3-hydroxy-pentanoyl-ACP + NADP+  (cytosol)
   Genes: SGA_RS04685 or SGA_RS15455
   MetaNetX MNXR27684

3. 3-methylbutanoyl-ACPmalonyl-[acyl-carrier-protein] C-acyltransferase (decarboxylating) (3OAS3M4), EC 2.3.1.41
   3-methylbutanoyl-ACP,isovaleryl-ACP + H+ + Malonyl-[acyl-carrier protein] => 5-methyl-3-oxo-hexanoyl-ACP + acyl carrier protein + CO2  (cytosol)
   Genes: SGA_RS15440 and SGA_RS15460
   MetaNetX MNXR47561

4. 5-methyl-3-oxo-hexanoyl-ACPNADP+ oxidoreductase (3OAR5M6), EC 1.1.1.100
   5-methyl-3-oxo-hexanoyl-ACP + H+ + NADPH <=> 5-methyl-3-hydroxy-hexanoyl-ACP + NADP+  (cytosol)
   Genes: SGA_RS15455 or SGA_RS04685
   MetaNetX MNXR27659

5. 5-methyl-3-hydroxy-hexanoyl-ACP hydro-lyase (3HAD5M6), EC 4.2.1.59
   5-methyl-3-hydroxy-hexanoyl-ACP => 5-methyl-trans-hex-2-enoyl-ACP + H2O  (cytosol)
   MetaNetX MNXR27660

6. 5-methyl-trans-hex-2-enoyl-ACPNAD+ oxidoreductase (A-specific) (EAR5M6x), EC 1.3.1.9
   5-methyl-trans-hex-2-enoyl-ACP + H+ + NADH => 5-methyl-hexanoyl-ACP + NAD+  (cytosol)
   Genes: SGA_RS12240
   MetaNetX MNXR27713

7. 5-methyl-hexanoyl-ACPmalonyl-[acyl-carrier-protein] C-acyltransferase (decarboxylating) (3OAS5M6), EC 2.3.1.41
   5-methyl-hexanoyl-ACP + H+ + Malonyl-[acyl-carrier protein] => 7-methyl-3-oxo-octanoyl-ACP + acyl carrier protein + CO2  (cytosol)
   Genes: SGA_RS15460 and SGA_RS15440
   MetaNetX MNXR47562

8. 7-methyl-3-oxo-octanoyl-ACPNADP+ oxidoreductase (3OAR7M8), EC 1.1.1.100
   7-methyl-3-oxo-octanoyl-ACP + H+ + NADPH <=> 7-methyl-3-hydroxy-octanoyl-ACP + NADP+  (cytosol)
   Genes: SGA_RS15455 or SGA_RS04685
   MetaNetX MNXR27663

9. 7-methyl-3-hydroxy-octanoyl-ACP hydro-lyase (3HAD7M8), EC 4.2.1.59
   7-methyl-3-hydroxy-octanoyl-ACP => 7-methyl-trans-oct-2-enoyl-ACP + H2O  (cytosol)
   MetaNetX MNXR27664

10. 7-methyl-trans-oct-2-enoyl-ACPNAD+ oxidoreductase (A-specific) (EAR7M8x), EC 1.3.1.9
   7-methyl-trans-oct-2-enoyl-ACP + H+ + NADH => 7-methyl-octanoyl-ACP + NAD+  (cytosol)
   Genes: SGA_RS12240
   MetaNetX MNXR27714

11. 7-methyl-octanoyl-ACPmalonyl-[acyl-carrier-protein] C-acyltransferase (decarboxylating) (3OAS7M8), EC 2.3.1.41
   7-methyl-octanoyl-ACP + H+ + Malonyl-[acyl-carrier protein] => 9-methyl-3-oxo-decanoyl-ACP + acyl carrier protein + CO2  (cytosol)
   Genes: SGA_RS15440 and SGA_RS15460
   MetaNetX MNXR47563

12. 9-methyl-3-oxo-decanoyl-ACPNADP+ oxidoreductase (3OAR9M10), EC 1.1.1.100
   9-methyl-3-oxo-decanoyl-ACP + H+ + NADPH <=> 9-methyl-3-hydroxy-decanoyl-ACP + NADP+  (cytosol)
   Genes: SGA_RS15455 or SGA_RS04685
   MetaNetX MNXR27667

13. 9-methyl-3-hydroxy-decanoyl-ACP hydro-lyase (3HAD9M10), EC 4.2.1.59
   9-methyl-3-hydroxy-decanoyl-ACP => 9-methyl-trans-dec-2-enoyl-ACP + H2O  (cytosol)
   MetaNetX MNXR27668

14. 9-methyl-trans-dec-2-enoyl-ACPNAD+ oxidoreductase (A-specific) (EAR9M10x), EC 1.3.1.9
   9-methyl-trans-dec-2-enoyl-ACP + H+ + NADH => 9-methyl-decanoyl-ACP + NAD+  (cytosol)
   Genes: SGA_RS12240
   MetaNetX MNXR27715

15. 9-methyl-decanoyl-ACPmalonyl-[acyl-carrier-protein] C-acyltransferase (decarboxylating) (3OAS9M10), EC 2.3.1.41
   9-methyl-decanoyl-ACP + H+ + Malonyl-[acyl-carrier protein] => 11-methyl-3-oxo-dodecanoyl-ACP + acyl carrier protein + CO2  (cytosol)
   Genes: SGA_RS15440 and SGA_RS15460
   MetaNetX MNXR47564

16. 11-methyl-3-oxo-dodecanoyl-ACPNADP+ oxidoreductase (3OAR11M12), EC 1.1.1.100
   11-methyl-3-oxo-dodecanoyl-ACP + H+ + NADPH <=> 11-methyl-3-hydroxy-dodecanoyl-ACP + NADP+  (cytosol)
   Genes: SGA_RS15455 or SGA_RS04685
   MetaNetX MNXR27671

17. 11-methyl-3-hydroxy-dodecanoyl-ACP hydro-lyase (3HAD11M12), EC 4.2.1.59
   11-methyl-3-hydroxy-dodecanoyl-ACP => 11-methyl-trans-dodec-2-enoyl-ACP + H2O  (cytosol)
   MetaNetX MNXR27672

18. 11-methyl-trans-dodec-2-enoyl-ACPNAD+ oxidoreductase (A-specific) (EAR11M12x), EC 1.3.1.9
   11-methyl-trans-dodec-2-enoyl-ACP + H+ + NADH => 11-methyl-dodecanoyl-ACP + NAD+  (cytosol)
   Genes: SGA_RS12240
   MetaNetX MNXR27716

19. 11-methyl-dodecanoyl-ACPmalonyl-[acyl-carrier-protein] C-acyltransferase (decarboxylating) (3OAS11M12), EC 2.3.1.41
   11-methyl-dodecanoyl-ACP + H+ + Malonyl-[acyl-carrier protein] => 13-methyl-3-oxo-tetra-decanoyl-ACP + acyl carrier protein + CO2  (cytosol)
   Genes: SGA_RS15440 and SGA_RS15460
   MetaNetX MNXR47565

20. 13-methyl-3-oxo-tetra-decanoyl-ACPNADP+ oxidoreductase (3OAR13M14), EC 1.1.1.100
   13-methyl-3-oxo-tetra-decanoyl-ACP + H+ + NADPH <=> 13-methyl-3-hydroxy-tetra-decanoyl-ACP + NADP+  (cytosol)
   Genes: SGA_RS15455 or SGA_RS04685
   MetaNetX MNXR27675

21. 13-methyl-3-hydroxy-tetra-decanoyl-ACP hydro-lyase (3HAD13M14), EC 4.2.1.59
   13-methyl-3-hydroxy-tetra-decanoyl-ACP => 13-methyl-trans-tetra-dec-2-enoyl-ACP + H2O  (cytosol)
   MetaNetX MNXR27676

22. 13-methyl-trans-tetra-dec-2-enoyl-ACPNAD+ oxidoreductase (A-specific) (EAR13M14x), EC 1.3.1.9
   13-methyl-trans-tetra-dec-2-enoyl-ACP + H+ + NADH => 13-methyl-tetra-decanoyl-ACP + NAD+  (cytosol)
   Genes: SGA_RS12240
   MetaNetX MNXR27717

23. 13-methyl-tetra-decanoyl-ACPmalonyl-[acyl-carrier-protein] C-acyltransferase (decarboxylating) (3OAS13M14), EC 2.3.1.41
   13-methyl-tetra-decanoyl-ACP + H+ + Malonyl-[acyl-carrier protein] => 15-methyl-3-oxo-hexa-decanoyl-ACP + acyl carrier protein + CO2  (cytosol)
   Genes: SGA_RS15440 and SGA_RS15460
   MetaNetX MNXR47566

24. 15-methyl-3-oxo-hexa-decanoyl-ACPNADP+ oxidoreductase (3OAR15M16), EC 1.1.1.100
   15-methyl-3-oxo-hexa-decanoyl-ACP + H+ + NADPH <=> 15-methyl-3-hydroxy-hexa-decanoyl-ACP + NADP+  (cytosol)
   Genes: SGA_RS04685 or SGA_RS15455
   MetaNetX MNXR27679

25. 15-methyl-3-hydroxy-hexa-decanoyl-ACP hydro-lyase (3HAD15M16), EC 4.2.1.59
   15-methyl-3-hydroxy-hexa-decanoyl-ACP => 15-methyl-trans-hexa-dec-2-enoyl-ACP + H2O  (cytosol)
   MetaNetX MNXR27680

26. 15-methyl-trans-hexa-dec-2-enoyl-ACPNAD+ oxidoreductase (A-specific) (EAR15M16x), EC 1.3.1.9
   15-methyl-trans-hexa-dec-2-enoyl-ACP + H+ + NADH => 15-methyl-hexa-decanoyl-ACP + NAD+  (cytosol)
   Genes: SGA_RS12240
   MetaNetX MNXR27718

27. 4-methyl-3-oxo-hexanoyl-ACPmalonyl-[acyl-carrier-protein] C-acyltransferase (decarboxylating) (3OAS4M3O6), EC 2.3.1.41
   2-methylbutanoyl-ACP,2-methylbutyryl-ACP + H+ + Malonyl-[acyl-carrier protein] => 4-methyl-3-oxo-hexanoyl-ACP + acyl carrier protein + CO2  (cytosol)
   Genes: SGA_RS15440 and SGA_RS15460
   MetaNetX MNXR47554

28. 4-methyl-3-oxo-hexanoyl-ACPNADP+ oxidoreductase (3OAR4M6), EC 1.1.1.100
   4-methyl-3-oxo-hexanoyl-ACP + H+ + NADPH <=> 4-methyl-3-hydroxy-hexanoyl-ACP + NADP+  (cytosol)
   Genes: SGA_RS15455 or SGA_RS04685
   MetaNetX MNXR27634

29. 4-methyl-3-hydroxy-hexanoyl-ACP hydro-lyase (3HAD4M6), EC 4.2.1.59
   4-methyl-3-hydroxy-hexanoyl-ACP => 4-methyl-trans-hex-2-enoyl-ACP + H2O  (cytosol)
   MetaNetX MNXR27635

30. 4-methyl-trans-hex-2-enoyl-ACPNAD+ oxidoreductase (A-specific) (EAR4M6x), EC 1.3.1.9
   4-methyl-trans-hex-2-enoyl-ACP + H+ + NADH => 4-methyl-hexanoyl-ACP + NAD+  (cytosol)
   Genes: SGA_RS12240
   MetaNetX MNXR27707

31. 4-methyl-hexanoyl-ACPmalonyl-[acyl-carrier-protein] C-acyltransferase (decarboxylating) (3OAS4M6), EC 2.3.1.41
   4-methyl-hexanoyl-ACP + H+ + Malonyl-[acyl-carrier protein] => 6-methyl-3-oxo-octanoyl-ACP + acyl carrier protein + CO2  (cytosol)
   Genes: SGA_RS15460 and SGA_RS15440
   MetaNetX MNXR47555

32. 6-methyl-3-oxo-octanoyl-ACPNADP+ oxidoreductase (3OAR6M8), EC 1.1.1.100
   6-methyl-3-oxo-octanoyl-ACP + H+ + NADPH <=> 6-methyl-3-hydroxy-octanoyl-ACP + NADP+  (cytosol)
   Genes: SGA_RS15455 or SGA_RS04685
   MetaNetX MNXR27638

33. 6-methyl-3-hydroxy-octanoyl-ACP hydro-lyase (3HAD6M8), EC 4.2.1.59
   6-methyl-3-hydroxy-octanoyl-ACP => 6-methyl-trans-oct-2-enoyl-ACP + H2O  (cytosol)
   MetaNetX MNXR27639

34. 6-methyl-trans-oct-2-enoyl-ACPNAD+ oxidoreductase (A-specific) (EAR6M8x), EC 1.3.1.9
   6-methyl-trans-oct-2-enoyl-ACP + H+ + NADH => 6-methyl-octanoyl-ACP + NAD+  (cytosol)
   Genes: SGA_RS12240
   MetaNetX MNXR27708

35. 6-methyl-octanoyl-ACPmalonyl-[acyl-carrier-protein] C-acyltransferase (decarboxylating) (3OAS6M8), EC 2.3.1.41
   6-methyl-octanoyl-ACP + H+ + Malonyl-[acyl-carrier protein] => 8-methyl-3-oxo-decanoyl-ACP + acyl carrier protein + CO2  (cytosol)
   Genes: SGA_RS15460 and SGA_RS15440
   MetaNetX MNXR47556

36. 8-methyl-3-oxo-decanoyl-ACPNADP+ oxidoreductase (3OAR8M10), EC 1.1.1.100
   8-methyl-3-oxo-decanoyl-ACP + H+ + NADPH <=> 8-methyl-3-hydroxy-decanoyl-ACP + NADP+  (cytosol)
   Genes: SGA_RS04685 or SGA_RS15455
   MetaNetX MNXR27642

37. 8-methyl-3-hydroxy-decanoyl-ACP hydro-lyase (3HAD8M10), EC 4.2.1.59
   8-methyl-3-hydroxy-decanoyl-ACP => 8-methyl-trans-dec-2-enoyl-ACP + H2O  (cytosol)
   MetaNetX MNXR27643

38. 8-methyl-trans-dec-2-enoyl-ACPNAD+ oxidoreductase (A-specific) (EAR8M10x), EC 1.3.1.9
   8-methyl-trans-dec-2-enoyl-ACP + H+ + NADH => 8-methyl-decanoyl-ACP + NAD+  (cytosol)
   Genes: SGA_RS12240
   MetaNetX MNXR27709

39. 8-methyl-decanoyl-ACPmalonyl-[acyl-carrier-protein] C-acyltransferase (decarboxylating) (3OAS8M10), EC 2.3.1.41
   8-methyl-decanoyl-ACP + H+ + Malonyl-[acyl-carrier protein] => 10-methyl-3-oxo-dodecanoyl-ACP + acyl carrier protein + CO2  (cytosol)
   Genes: SGA_RS15460 and SGA_RS15440
   MetaNetX MNXR47557

40. 10-methyl-3-oxo-dodecanoyl-ACPNADP+ oxidoreductase (3OAR10M12), EC 1.1.1.100
   10-methyl-3-oxo-dodecanoyl-ACP + H+ + NADPH <=> 10-methyl-3-hydroxy-dodecanoyl-ACP + NADP+  (cytosol)
   Genes: SGA_RS15455 or SGA_RS04685
   MetaNetX MNXR27646

41. 10-methyl-3-hydroxy-dodecanoyl-ACP hydro-lyase (3HAD10M12), EC 4.2.1.59
   10-methyl-3-hydroxy-dodecanoyl-ACP => 10-methyl-trans-dodec-2-enoyl-ACP + H2O  (cytosol)
   MetaNetX MNXR27647

42. 10-methyl-trans-dodec-2-enoyl-ACPNAD+ oxidoreductase (A-specific) (EAR10M12x), EC 1.3.1.9
   10-methyl-trans-dodec-2-enoyl-ACP + H+ + NADH => 10-methyl-dodecanoyl-ACP + NAD+  (cytosol)
   Genes: SGA_RS12240
   MetaNetX MNXR27710

43. 10-methyl-dodecanoyl-ACPmalonyl-[acyl-carrier-protein] C-acyltransferase (decarboxylating) (3OAS10M12), EC 2.3.1.41
   10-methyl-dodecanoyl-ACP + H+ + Malonyl-[acyl-carrier protein] => 12-methyl-3-oxo-tetra-decanoyl-ACP + acyl carrier protein + CO2  (cytosol)
   Genes: SGA_RS15440 and SGA_RS15460
   MetaNetX MNXR47558

44. 12-methyl-3-oxo-tetra-decanoyl-ACPNADP+ oxidoreductase (3OAR12M14), EC 1.1.1.100
   12-methyl-3-oxo-tetra-decanoyl-ACP + H+ + NADPH <=> 12-methyl-3-hydroxy-tetra-decanoyl-ACP + NADP+  (cytosol)
   Genes: SGA_RS15455 or SGA_RS04685
   MetaNetX MNXR27650

45. 12-methyl-3-hydroxy-tetra-decanoyl-ACP hydro-lyase (3HAD12M14), EC 4.2.1.59
   12-methyl-3-hydroxy-tetra-decanoyl-ACP => 12-methyl-trans-tetra-dec-2-enoyl-ACP + H2O  (cytosol)
   MetaNetX MNXR27651

46. 12-methyl-trans-tetra-dec-2-enoyl-ACPNAD+ oxidoreductase (A-specific) (EAR12M14x), EC 1.3.1.9
   12-methyl-trans-tetra-dec-2-enoyl-ACP + H+ + NADH => 12-methyl-tetra-decanoyl-ACP + NAD+  (cytosol)
   Genes: SGA_RS12240
   MetaNetX MNXR27711

47. 12-methyl-tetra-decanoyl-ACPmalonyl-[acyl-carrier-protein] C-acyltransferase (decarboxylating) (3OAS12M14), EC 2.3.1.41
   12-methyl-tetra-decanoyl-ACP + H+ + Malonyl-[acyl-carrier protein] => 14-methyl-3-oxo-hexa-decanoyl-ACP + acyl carrier protein + CO2  (cytosol)
   Genes: SGA_RS15440 and SGA_RS15460
   MetaNetX MNXR47559

48. 14-methyl-3-oxo-hexa-decanoyl-ACPNADP+ oxidoreductase (3OAR14M16), EC 1.1.1.100
   14-methyl-3-oxo-hexa-decanoyl-ACP + H+ + NADPH <=> 14-methyl-3-hydroxy-hexa-decanoyl-ACP + NADP+  (cytosol)
   Genes: SGA_RS15455 or SGA_RS04685
   MetaNetX MNXR27654

49. 14-methyl-3-hydroxy-hexa-decanoyl-ACP hydro-lyase (3HAD14M16), EC 4.2.1.59
   14-methyl-3-hydroxy-hexa-decanoyl-ACP => 14-methyl-trans-hexa-dec-2-enoyl-ACP + H2O  (cytosol)
   MetaNetX MNXR27655

50. 14-methyl-trans-hexa-dec-2-enoyl-ACPNAD+ oxidoreductase (A-specific) (EAR14M16x), EC 1.3.1.9
   14-methyl-trans-hexa-dec-2-enoyl-ACP + H+ + NADH => 14-methyl-hexa-decanoyl-ACP + NAD+  (cytosol)
   Genes: SGA_RS12240
   MetaNetX MNXR27712

51. enoyl-[acyl-carrier-protein] reductase (NADH) (n-C10:0) (EAR100x), EC 1.3.1.9
   H+ + NADH + trans-Dec-2-enoyl-[acyl-carrier protein] => Decanoyl-ACP (n-C10:0ACP) + NAD+  (cytosol)
   Genes: SGA_RS12240
   MetaNetX MNXR68768

52. 3-oxoacyl-[acyl-carrier-protein] synthase (n-C12:0) (3OAS120), EC 2.3.1.41
   Decanoyl-ACP (n-C10:0ACP) + H+ + Malonyl-[acyl-carrier protein] => 3-Oxododecanoyl-[acyl-carrier protein] + acyl carrier protein + CO2  (cytosol)
   Genes: SGA_RS15440 and SGA_RS15460
   MetaNetX MNXR81381

53. 3-oxoacyl-[acyl-carrier-protein] reductase (n-C12:0) (3OAR120), EC 1.1.1.100
   3-Oxododecanoyl-[acyl-carrier protein] + H+ + NADPH <=> (R)-3-Hydroxydodecanoyl-[acyl-carrier protein] + NADP+  (cytosol)
   Genes: SGA_RS15455 or SGA_RS04685
   MetaNetX MNXR68184

54. 10-methyl-trans-undec-2-enoyl-ACPNAD+ oxidoreductase (A-specific) (EAR10M11x), EC 1.3.1.9
   10-methyl-trans-undec-2-enoyl-ACP + H+ + NADH => 10-methyl-undecanoyl-ACP + NAD+  (cytosol)
   Genes: SGA_RS12240
   MetaNetX MNXR27722

55. 10-methyl-undecanoyl-ACPmalonyl-[acyl-carrier-protein] C-acyltransferase (decarboxylating) (3OAS10M11), EC 2.3.1.41
   10-methyl-undecanoyl-ACP + H+ + Malonyl-[acyl-carrier protein] => 12-methyl-3-oxo-tridecanoyl-ACP + acyl carrier protein + CO2  (cytosol)
   Genes: SGA_RS15440 and SGA_RS15460
   MetaNetX MNXR47572

56. 12-methyl-3-oxo-tridecanoyl-ACPNADP+ oxidoreductase (3OAR12M13), EC 1.1.1.100
   12-methyl-3-oxo-tridecanoyl-ACP + H+ + NADPH <=> 12-methyl-3-hydroxy-tridecanoyl-ACP + NADP+  (cytosol)
   Genes: SGA_RS04685 or SGA_RS15455
   MetaNetX MNXR27700

57. enoyl-[acyl-carrier-protein] reductase (NADH) (n-C12:0) (EAR120x), EC 1.3.1.9
   H+ + NADH + trans-Dodec-2-enoyl-[acyl-carrier protein] => Dodecanoyl-ACP (n-C12:0ACP) + NAD+  (cytosol)
   Genes: SGA_RS12240
   MetaNetX MNXR68770

58. 3-oxoacyl-[acyl-carrier-protein] synthase (n-C14:0) (3OAS140), EC 2.3.1.41
   Dodecanoyl-ACP (n-C12:0ACP) + H+ + Malonyl-[acyl-carrier protein] => 3-Oxotetradecanoyl-[acyl-carrier protein] + acyl carrier protein + CO2  (cytosol)
   Genes: SGA_RS15460 and SGA_RS15440
   MetaNetX MNXR81382

59. 3-oxoacyl-[acyl-carrier-protein] reductase (n-C14:0) (3OAR140), EC 1.1.1.100
   3-Oxotetradecanoyl-[acyl-carrier protein] + H+ + NADPH <=> (R)-3-Hydroxytetradecanoyl-[acyl-carrier protein] + NADP+  (cytosol)
   Genes: SGA_RS15455 or SGA_RS04685
   MetaNetX MNXR68185

60. 12-methyl-trans-tridec-2-enoyl-ACPNAD+ oxidoreductase (A-specific) (EAR12M13x), EC 1.3.1.9
   12-methyl-trans-tridec-2-enoyl-ACP + H+ + NADH => 12-methyl-tridecanoyl-ACP + NAD+  (cytosol)
   Genes: SGA_RS12240
   MetaNetX MNXR27723

61. 12-methyl-tridecanoyl-ACPmalonyl-[acyl-carrier-protein] C-acyltransferase (decarboxylating) (3OAS12M13), EC 2.3.1.41
   12-methyl-tridecanoyl-ACP + H+ + Malonyl-[acyl-carrier protein] => 14-methyl-3-oxo-pentadecanoyl-ACP + acyl carrier protein + CO2  (cytosol)
   Genes: SGA_RS15440 and SGA_RS15460
   MetaNetX MNXR47573

62. 14-methyl-3-oxo-pentadecanoyl-ACPNADP+ oxidoreductase (3OAR14M15), EC 1.1.1.100
   14-methyl-3-oxo-pentadecanoyl-ACP + H+ + NADPH <=> 14-methyl-3-hydroxy-pentadecanoyl-ACP + NADP+  (cytosol)
   Genes: SGA_RS15455 or SGA_RS04685
   MetaNetX MNXR27704

63. enoyl-[acyl-carrier-protein] reductase (NADH) (n-C14:0) (EAR140x), EC 1.3.1.9
   H+ + NADH + trans-Tetradec-2-enoyl-[acyl-carrier protein] => Myristoyl-ACP (n-C14:0ACP) + NAD+  (cytosol)
   Genes: SGA_RS12240
   MetaNetX MNXR68773

64. 3-oxoacyl-[acyl-carrier-protein] synthase (n-C16:0) (3OAS160), EC 2.3.1.41
   H+ + Malonyl-[acyl-carrier protein] + Myristoyl-ACP (n-C14:0ACP) => 3-Oxohexadecanoyl-[acyl-carrier protein] + acyl carrier protein + CO2  (cytosol)
   Genes: SGA_RS15440 and SGA_RS15460
   MetaNetX MNXR81383

65. 3-oxoacyl-[acyl-carrier-protein] reductase (n-C16:0) (3OAR160), EC 1.1.1.100
   3-Oxohexadecanoyl-[acyl-carrier protein] + H+ + NADPH <=> R-3-hydroxypalmitoyl-[acyl-carrier protein] + NADP+  (cytosol)
   Genes: SGA_RS15455 or SGA_RS04685
   MetaNetX MNXR68186

66. 14-methyl-trans-pentadec-2-enoyl-ACPNAD+ oxidoreductase (A-specific) (EAR14M15x), EC 1.3.1.9
   14-methyl-trans-pentadec-2-enoyl-ACP + H+ + NADH => 14-methyl-pentadecanoyl-ACP + NAD+  (cytosol)
   Genes: SGA_RS12240
   MetaNetX MNXR27724

67. enoyl-[acyl-carrier-protein] reductase (NADH) (n-C16:0) (EAR160x), EC 1.3.1.9
   H+ + NADH + trans-Hexadec-2-enoyl-[acyl-carrier protein] => NAD+ + Palmitoyl-ACP (n-C16:0ACP)  (cytosol)
   Genes: SGA_RS12240
   MetaNetX MNXR74372

68. 3-oxoacyl-[acyl-carrier-protein] synthase (n-C18:0) (3OAS180), EC 2.3.1.41
   H+ + Malonyl-[acyl-carrier protein] + Palmitoyl-ACP (n-C16:0ACP) => 3-Oxooctadecanoyl-[acyl-carrier protein] + acyl carrier protein + CO2  (cytosol)
   Genes: SGA_RS15460 and SGA_RS15440
   MetaNetX MNXR79893

69. 3-oxoacyl-[acyl-carrier-protein] reductase (n-C18:0) (3OAR180), EC 1.1.1.100
   3-Oxooctadecanoyl-[acyl-carrier protein] + H+ + NADPH <=> (R)-3-Hydroxyoctadecanoyl-[acyl-carrier protein] + NADP+  (cytosol)
   Genes: SGA_RS15455 or SGA_RS04685
   MetaNetX MNXR27735

70. enoyl-[acyl-carrier-protein] reductase (NADH) (n-C18:0) (EAR180x), EC 1.3.1.9
   H+ + NADH + trans-octadec-2-enoyl-[acyl-carrier protein] => NAD+ + Octadecanoyl-ACP (n-C18:0ACP)  (cytosol)
   Genes: SGA_RS12240
   MetaNetX MNXR27738

71. enoyl-[acyl-carrier-protein] reductase (NADH) (n-C4:0) (EAR40x), EC 1.3.1.9
   But-2-enoyl-[acyl-carrier protein] + H+ + NADH => Butyryl-ACP (n-C4:0ACP) + NAD+  (cytosol)
   Genes: SGA_RS12240

72. 3-oxoacyl-[acyl-carrier-protein] synthase (n-C6:0) (3OAS60), EC 2.3.1.41
   Butyryl-ACP (n-C4:0ACP) + H+ + Malonyl-[acyl-carrier protein] => 3-Oxohexanoyl-[acyl-carrier protein] + acyl carrier protein + CO2  (cytosol)
   Genes: SGA_RS15460 and SGA_RS15440
   MetaNetX MNXR81385

73. 3-oxoacyl-[acyl-carrier-protein] reductase (n-C6:0) (3OAR60), EC 1.1.1.100
   3-Oxohexanoyl-[acyl-carrier protein] + H+ + NADPH <=> (R)-3-Hydroxyhexanoyl-[acyl-carrier protein] + NADP+  (cytosol)
   Genes: SGA_RS15455 or SGA_RS04685
   MetaNetX MNXR68190

74. 4-methyl-trans-pent-2-enoyl-ACPNAD+ oxidoreductase (A-specific) (EAR4M5x), EC 1.3.1.9
   4-methyl-trans-pent-2-enoyl-ACP + H+ + NADH => 4-methyl-pentanoyl-ACP + NAD+  (cytosol)
   Genes: SGA_RS12240
   MetaNetX MNXR27719

75. 4-methyl-pentanoyl-ACPmalonyl-[acyl-carrier-protein] C-acyltransferase (decarboxylating) (3OAS4M5), EC 2.3.1.41
   4-methyl-pentanoyl-ACP + H+ + Malonyl-[acyl-carrier protein] => 6-methyl-3-oxo-heptanoyl-ACP + acyl carrier protein + CO2  (cytosol)
   Genes: SGA_RS15440 and SGA_RS15460
   MetaNetX MNXR47569

76. 6-methyl-3-oxo-heptanoyl-ACPNADP+ oxidoreductase (3OAR6M7), EC 1.1.1.100
   6-methyl-3-oxo-heptanoyl-ACP + H+ + NADPH <=> 6-methyl-3-hydroxy-heptanoyl-ACP + NADP+  (cytosol)
   Genes: SGA_RS04685 or SGA_RS15455
   MetaNetX MNXR27688

77. enoyl-[acyl-carrier-protein] reductase (NADH) (n-C6:0) (EAR60x), EC 1.3.1.9
   H+ + NADH + trans-Hex-2-enoyl-[acyl-carrier protein] => Hexanoyl-ACP (n-C6:0ACP) + NAD+  (cytosol)
   Genes: SGA_RS12240
   MetaNetX MNXR68780

78. 3-oxoacyl-[acyl-carrier-protein] synthase (n-C8:0) (3OAS80), EC 2.3.1.41
   H+ + Hexanoyl-ACP (n-C6:0ACP) + Malonyl-[acyl-carrier protein] => 3-Oxooctanoyl-[acyl-carrier protein] + acyl carrier protein + CO2  (cytosol)
   Genes: SGA_RS15460 and SGA_RS15440
   MetaNetX MNXR81386

79. 3-oxoacyl-[acyl-carrier-protein] reductase (n-C8:0) (3OAR80), EC 1.1.1.100
   3-Oxooctanoyl-[acyl-carrier protein] + H+ + NADPH <=> (R)-3-Hydroxyoctanoyl-[acyl-carrier protein] + NADP+  (cytosol)
   Genes: SGA_RS15455 or SGA_RS04685
   MetaNetX MNXR68191

80. 6-methyl-trans-hept-2-enoyl-ACPNAD+ oxidoreductase (A-specific) (EAR6M7x), EC 1.3.1.9
   6-methyl-trans-hept-2-enoyl-ACP + H+ + NADH => 6-methyl-heptanoyl-ACP + NAD+  (cytosol)
   Genes: SGA_RS12240
   MetaNetX MNXR27720

81. 6-methyl-heptanoyl-ACPmalonyl-[acyl-carrier-protein] C-acyltransferase (decarboxylating) (3OAS6M7), EC 2.3.1.41
   6-methyl-heptanoyl-ACP + H+ + Malonyl-[acyl-carrier protein] => 8-methyl-3-oxo-nonanoyl-ACP + acyl carrier protein + CO2  (cytosol)
   Genes: SGA_RS15440 and SGA_RS15460
   MetaNetX MNXR47570

82. 8-methyl-3-oxo-nonanoyl-ACPNADP+ oxidoreductase (3OAR8M9), EC 1.1.1.100
   8-methyl-3-oxo-nonanoyl-ACP + H+ + NADPH <=> 8-methyl-3-hydroxy-nonanoyl-ACP + NADP+  (cytosol)
   Genes: SGA_RS04685 or SGA_RS15455
   MetaNetX MNXR27692

83. enoyl-[acyl-carrier-protein] reductase (NADH) (n-C8:0) (EAR80x), EC 1.3.1.9
   H+ + NADH + trans-Oct-2-enoyl-[acyl-carrier protein] => NAD+ + Octanoyl-ACP (n-C8:0ACP)  (cytosol)
   Genes: SGA_RS12240
   MetaNetX MNXR68782

84. 3-oxoacyl-[acyl-carrier-protein] synthase (n-C10:0) (3OAS100), EC 2.3.1.41
   H+ + Malonyl-[acyl-carrier protein] + Octanoyl-ACP (n-C8:0ACP) => 3-Oxodecanoyl-[acyl-carrier protein] + acyl carrier protein + CO2  (cytosol)
   Genes: SGA_RS15460 and SGA_RS15440
   MetaNetX MNXR81380

85. 3-oxoacyl-[acyl-carrier-protein] reductase (n-C10:0) (3OAR100), EC 1.1.1.100
   3-Oxodecanoyl-[acyl-carrier protein] + H+ + NADPH <=> (R)-3-Hydroxydecanoyl-[acyl-carrier protein] + NADP+  (cytosol)
   Genes: SGA_RS04685 or SGA_RS15455
   MetaNetX MNXR68183

86. 8-methyl-trans-non-2-enoyl-ACPNAD+ oxidoreductase (A-specific) (EAR8M9x), EC 1.3.1.9
   8-methyl-trans-non-2-enoyl-ACP + H+ + NADH => 8-methyl-nonanoyl-ACP + NAD+  (cytosol)
   Genes: SGA_RS12240
   MetaNetX MNXR27721

87. 8-methyl-nonanoyl-ACPmalonyl-[acyl-carrier-protein] C-acyltransferase (decarboxylating) (3OAS8M9), EC 2.3.1.41
   8-methyl-nonanoyl-ACP + H+ + Malonyl-[acyl-carrier protein] => 10-methyl-3-oxo-undecanoyl-ACP + acyl carrier protein + CO2  (cytosol)
   Genes: SGA_RS15440 and SGA_RS15460
   MetaNetX MNXR47571

88. 10-methyl-3-oxo-undecanoyl-ACPNADP+ oxidoreductase (3OAR10M11), EC 1.1.1.100
   10-methyl-3-oxo-undecanoyl-ACP + H+ + NADPH <=> 10-methyl-3-hydroxy-undecanoyl-ACP + NADP+  (cytosol)
   Genes: SGA_RS04685 or SGA_RS15455
   MetaNetX MNXR27696

89. Fatty-Acid- Coenzyme A Ligase (Tetradecanoate) (FACOAL140i), EC 6.2.1.3
   ATP + CoA + tetradecanoate (n-C14:0) => AMP + Diphosphate + Tetradecanoyl-CoA (n-C14:0CoA)  (cytosol)
   Genes: SGA_RS11745

90. C160 Fatty Acid Activation (FACOAL160i), EC 6.2.1.3
   ATP + CoA + Hexadecanoate (n-C16:0) => AMP + Palmitoyl-CoA (n-C16:0CoA) + Diphosphate  (cytosol)
   Genes: SGA_RS11745

91. Fatty-Acid- Coenzyme A Ligase (Hexadecenoate) (FACOAL161)
   ATP + CoA + Hexadecenoate (n-C16:1) <=> AMP + Hexadecenoyl-CoA (n-C16:1CoA) + Diphosphate  (cytosol)
   Genes: SGA_RS11745
   MetaNetX MNXR99156

92. C180 Fatty Acid Activation (FACOAL180i), EC 6.2.1.3
   ATP + CoA + octadecanoate (n-C18:0) => AMP + Diphosphate + Stearoyl-CoA (n-C18:0CoA)  (cytosol)
   Genes: SGA_RS11745

93. C181 Fatty Acid Activation (FACOAL181i), EC 6.2.1.3
   ATP + CoA + octadecenoate (n-C18:1) => AMP + Octadecenoyl-CoA (n-C18:1CoA) + Diphosphate  (cytosol)
   Genes: SGA_RS11745

94. fatty-acid--CoA ligase (ANTEISO15) (FACOALAI15), EC 6.2.1.3
   ATP + CoA + Fatty acid (Anteiso-C15:0) <=> fa4coa,Anteiso-C15:0 CoA Anteisopentadecanoyl-CoA + AMP + Diphosphate  (cytosol)
   Genes: SGA_RS11745
   MetaNetX MNXR27602

95. fatty-acid--CoA ligase (ANTEISO17) (FACOALAI17), EC 6.2.1.3
   ATP + CoA + Fatty acid (Anteiso-C17:0) <=> fa12coa,Anteiso-C17:0 CoA Anteisoheptadecanoyl-CoA + AMP + Diphosphate  (cytosol)
   Genes: SGA_RS11745
   MetaNetX MNXR27605

96. fatty-acid--CoA ligase (ISO14) (FACOALI14), EC 6.2.1.3
   ATP + CoA + Fatty acid (Iso-C14:0) <=> AMP + fa1coa,Iso-C14:0 CoA Isotetradecanoyl-CoA + Diphosphate  (cytosol)
   Genes: SGA_RS11745
   MetaNetX MNXR27601

97. fatty-acid--CoA ligase (ISO15) (FACOALI15), EC 6.2.1.3
   ATP + CoA + Fatty acid (Iso-C15:0) <=> AMP + fa3coa,Iso-C15:0 CoA Isopentadecanoyl-CoA + Diphosphate  (cytosol)
   Genes: SGA_RS11745
   MetaNetX MNXR27603

98. fatty-acid--CoA ligase (ISO16) (FACOALI16), EC 6.2.1.3
   ATP + CoA + Fatty acid (iso-C16:0) <=> AMP + fa6coa,Iso-C16:0 CoA Isohexadecanoyl-CoA + Diphosphate  (cytosol)
   Genes: SGA_RS11745
   MetaNetX MNXR27604

99. fatty-acid--CoA ligase (ISO17) (FACOALI17), EC 6.2.1.3
   ATP + CoA + Fatty acid (Iso-C17:0) <=> AMP + fa11coa, Iso-C17:0 CoA Isoheptadecanoyl-CoA + Diphosphate  (cytosol)
   Genes: SGA_RS11745
   MetaNetX MNXR27606

100. beta-ketoacyl-ACP synthase (KAS14), EC 2.3.1.41
   Acetyl-ACP + H+ + Malonyl-[acyl-carrier protein] => acyl carrier protein + Acetoacetyl-ACP + CO2  (cytosol)
   Genes: SGA_RS15440 and SGA_RS15460
   MetaNetX MNXR83172

101. 3-oxoacyl-[acyl-carrier-protein] reductase (n-C4:0) (3OAR40), EC 1.1.1.100
   Acetoacetyl-ACP + H+ + NADPH <=> (3R)-3-Hydroxyacyl-[acyl-carrier protein] + NADP+  (cytosol)
   Genes: SGA_RS04685 or SGA_RS15455
   MetaNetX MNXR74285

Genes: SGA_RS04685, SGA_RS15455, SGA_RS15460, SGA_RS15440, SGA_RS12240, SGA_RS11745